Phenylalanine metabolism in Gardnerella pickettii JCP8017A
Subsystem of 1261062.4 (emmamglass/bacterialvaginosis_interactions), a genome-scale metabolic model of Gardnerella pickettii JCP8017A. It holds 7 reactions and 9 genes.
The model file names no subsystems; reactions are grouped by the subsystem or pathway that their identifiers have in BiGG, VMH, KEGG or MetaCyc, so a group may be only a fragment of its pathway.
Identifiers like bpsl:WS57_11065 are KEGG genes, often of other species, which seem to stand in for this genome's matching genes.

1. N-Benzoylglycine amidohydrolase (rxn01037_c), EC 3.5.1.32
   Hippurate + H2O <=> Glycine + Benzoate  (cytosol)
   Genes: bpsl:WS57_11065

2. 2-phenylacetamide amidohydrolase (rxn32389_c), EC 3.5.1.4
   2-Phenylacetamide + H2O + H+ <=> NH3 + PACT  (cytosol)
   Genes: lagg:B0E33_10030 or vei:Veis_0353

3. Phenylacetate-Coa Ligase (rxn30045_c), EC 6.2.1.30
   PACT + ATP + CoA => Phenylacetyl-CoA + PPi + AMP + 2 H+  (cytosol)
   Genes: dwd:DSCW_47150 or dba:Dbac_1405

4. Aldehyde Dehydrogenase (Phenylacetaldehyde, Nad) (rxn29989_c), EC 1.2.1.39, 1.2.1.5
   H2O + NAD + alpha-Tolualdehyde <=> NADH + H+ + PACT  (cytosol)

5. Phenylalanine Transaminase (rxn38254_c), EC 2.6.1.1, 2.6.1.5, 2.6.1.57
   Phenylpyruvate + L-Glutamate <=> L-Phenylalanine + 2-Oxoglutarate  (cytosol)
   Genes: gvg:HMPREF0421_21299 or gvg:HMPREF0421_20325

6. Acetaldehyde Dehydrogenase (Acetylating) (rxn32711_c), EC 1.2.1.10
   Acetaldehyde + NAD + CoA <=> NADH + Acetyl-CoA + H+  (cytosol)
   Genes: gvh:HMPREF9231_0240

7. Phenylpyruvate keto-enol-isomerase (rxn01004_c), EC 5.3.2.1
   Phenylpyruvate <=> enol-Phenylpyruvate  (cytosol)
   Genes: nop:Nos7524_1812